One subsystem of SRR9275450.asm1 (Gibbons-Lab/2021_microbiome_course_data), a genome-scale metabolic model of an organism or community that the file does not name: 7 reactions and 6 genes.
The model file names no subsystems; reactions are grouped by the subsystem or pathway that their identifiers have in BiGG, VMH, KEGG or MetaCyc, so a group may be only a fragment of its pathway.

1. Fatty acid  CoA ligase  hexadecanoate, EC 6.2.1.3
   ATP + CoA + Hexadecanoate (n-C16:0) -> AMP + Palmitoyl-CoA (n-C16:0CoA) + Diphosphate  (cytosol)
   Genes: k141_25_14 or k141_47_113 or k141_69_162 or k141_75_34 or k141_9_26

2. Fatty acid  CoA ligase  hexadecenoate
   ATP + CoA + Hexadecenoate (n-C16:1) -> AMP + Hexadecenoyl-CoA (n-C16:1CoA) + Diphosphate  (cytosol)
   Genes: k141_25_14 or k141_47_113 or k141_69_162 or k141_75_34 or k141_9_26

3. Fatty acid  CoA ligase  octadecanoate, EC 6.2.1.3
   ATP + CoA + Octadecanoate (n-C18:0) -> AMP + Diphosphate + Stearoyl-CoA (n-C18:0CoA)  (cytosol)
   Genes: k141_25_14 or k141_47_113 or k141_69_162 or k141_75_34 or k141_9_26

4. Fatty acid  CoA ligase  octadecenoate
   ATP + CoA + Octadecenoate (n-C18:1) -> AMP + Octadecenoyl-CoA (n-C18:1CoA) + Diphosphate  (cytosol)
   Genes: k141_25_14 or k141_47_113 or k141_49_61 or k141_69_162 or k141_75_34 or k141_9_26

5. Fatty-acid--CoA ligase
   ATP + CoA + Vaccenic acid -> AMP + Diphosphate + Vaccenyl coenzyme A  (cytosol)
   Genes: k141_25_14 or k141_69_162

6. Linoleic acid:CoA ligase (AMP-forming), EC 6.2.1.3
   ATP + CoA + Linoleic acid (all cis C18:2) n-6 -> AMP + Linoleic coenzyme A + Diphosphate  (cytosol)
   Genes: k141_25_14 or k141_47_113 or k141_69_162 or k141_75_34 or k141_9_26

7. Fatty-acid--CoA ligase (octanoate), EC 6.2.1.3
   ATP + CoA + Octanoate (n-C8:0) -> AMP + Octanoyl-CoA (n-C8:0CoA) + Diphosphate  (cytosol)
   Genes: k141_25_14 or k141_47_113 or k141_69_162 or k141_75_34 or k141_9_26

Genes: k141_25_14, k141_47_113, k141_69_162, k141_75_34, k141_9_26, k141_49_61

Subsystem: Fatty acid activation